Gut microbiome atlas model msp_1263c: Galactose metabolism
Organism: Prevotella sp. UBA641 (metagenomic species pangenome msp_1263c)
19 reactions.
The model file names no subsystems; reactions are grouped by the subsystem or pathway that their identifiers have in BiGG, VMH, KEGG or MetaCyc, so a group may be only a fragment of its pathway.

reaction | equation | compartment | EC | gene rule | PMID
UDPglucose 4-epimerase | UDP-glucose <=> UDP-galactose | cytosol | 5.1.3.2 | - | -
UDP-D-galactopyranose furanomutase | UDP-galactose <=> UDP-D-galacto-1,4-furanose | cytosol | 5.4.99.9 | - | -
UDPglucose:alpha-D-galactose-1-phosphate uridylyltransferase | UDP-glucose + D-Galactose 1-phosphate <=> UDP-galactose + Glucose-1-phosphate | cytosol | 2.7.7.12 | - | -
Galactosylglycerol galactohydrolase | H2O + Galactosylglycerol => Glycerol + Galactose | cytosol | 3.2.1.22 | - | -
ATP:D-galactose 1-phosphotransferase | ATP + Galactose => ADP + D-Galactose 1-phosphate | cytosol | 2.7.1.6 | - | -
1-alpha-D-Galactosyl-myo-inositol galactohydrolase | H2O + Galactinol => Galactose + L-Inositol | cytosol | 3.2.1.22 | - | -
Epimelibiose galactohydrolase | H2O + Epimelibiose => Galactose + D-Mannose | cytosol | 3.2.1.22 | - | -
Melibiitol galactohydrolase | H2O + Melibiitol => Galactose + Sorbitol | cytosol | 3.2.1.22 | - | -
D-Galactonate hydro-lyase | D-Galactonate => H2O + 2-Dehydro-3-deoxy-D-galactonate | cytosol | 4.2.1.6 | - | -
a-galactosidase (stachyose) | H2O + Stachyose => Galactose + Melitose | cytosol | 3.2.1.22 | - | -
Raffinose galactohydrolase | H2O + Melitose => Sucrose + Galactose | cytosol | 3.2.1.22 | - | -
alpha-D-Glucoside glucohydrolase | H2O + Sucrose => D-Glucose + D-Fructose | cytosol | 3.2.1.20, 3.2.1.26, 3.2.1.48 | - | -
rxn03838 | H2O + Manninotriose => Galactose + Melibiose | cytosol | 3.2.1.22 | - | -
alpha-D-Glucoside glucohydrolase | H2O + Melibiose => D-Glucose + Galactose | cytosol | 3.2.1.20, 3.2.1.22 | - | -
rxn11877 | H2O + D-Galactosamine 6-phosphate <=> NH3 + D-Tagatose 6-phosphate | cytosol | 5.3.1.- | - | -
ATP:D-tagatose-6-phosphate 1-phosphotransferase | ATP + D-Tagatose 6-phosphate => ADP + D-Tagatose 1,6-biphosphate | cytosol | 2.7.1.11, 2.7.1.144, 2.7.1.145, 2.7.1.56 | - | -
ITP:D-Tagatose 6-phosphate 1-phosphotransferase | ITP + D-Tagatose 6-phosphate <=> IDP + D-Tagatose 1,6-biphosphate | cytosol | 2.7.1.11 | - | -
CTP:D-Tagatose 6-phosphate 1-phosphotransferase | CTP + D-Tagatose 6-phosphate => CDP + D-Tagatose 1,6-biphosphate | cytosol | 2.7.1.11 | - | -
UTP:D-Tagatose 6-phosphate 1-phosphotransferase | UTP + D-Tagatose 6-phosphate => UDP + D-Tagatose 1,6-biphosphate | cytosol | 2.7.1.11 | - | -